Pathway: Ribosome - Paenibacillus sp. FSL P4-0081
KEGG pathway paen03010
Organism: Paenibacillus sp. FSL P4-0081 (Prokaryotes > Bacteria > Bacilli > Paenibacillus)
Genes are placed on KEGG's reference pathway by orthology. The organism may not use every step.
Class: Genetic Information Processing > Translation

Genes:
- P40081_23790: 30S ribosomal protein S1 [K02945]
- P40081_21730: 30S ribosomal protein S2 [K02967]
- P40081_34135: 30S ribosomal protein S3 [K02982]
- P40081_15735: 30S ribosomal protein S4 [K02986]
- P40081_34085: 30S ribosomal protein S5 [K02988]
- P40081_37420: 30S ribosomal protein S6 [K02990]
- P40081_34205: 30S ribosomal protein S7 [K02992]
- P40081_34100: 30S ribosomal protein S8 [K02994]
- P40081_34010: 30S ribosomal protein S9 [K02996]
- P40081_34170: 30S ribosomal protein S10 [K02946]
- P40081_34035: 30S ribosomal protein S11 [K02948]
- P40081_34210: 30S ribosomal protein S12 [K02950]
- P40081_34040: 30S ribosomal protein S13 [K02952]
- P40081_12505: 30S ribosomal protein S14 [K02954]
- P40081_21635: 30S ribosomal protein S15 [K02956]
- rpsP (P40081_22055): 30S ribosomal protein S16 [K02959]
- P40081_34120: 30S ribosomal protein S17 [K02961]
- P40081_37410: 30S ribosomal protein S18 [K02963]
- P40081_34145: 30S ribosomal protein S19 [K02965]
- P40081_29400: 30S ribosomal protein S20 [K02968]
- P40081_29200: 30S ribosomal protein S21 [K02970]
- P40081_34245: 50S ribosomal protein L1 [K02863]
- rplB (P40081_34150): 50S ribosomal protein L2 [K02886]
- P40081_34165: 50S ribosomal protein L3 [K02906]
- P40081_34160: 50S ribosomal protein L4 [K02926]
- P40081_34105: 50S ribosomal protein L5 [K02931]
- P40081_34095: 50S ribosomal protein L6 [K02933]
- P40081_19830: hypothetical protein [K02935]
- rplL (P40081_34235): 50S ribosomal protein L7/L12 [K02935]
- P40081_37365: 50S ribosomal protein L9 [K02939]
- P40081_34240: 50S ribosomal protein L10 [K02864]
- P40081_34250: 50S ribosomal protein L11 [K02867]
- P40081_34015: 50S ribosomal protein L13 [K02871]
- P40081_34115: 50S ribosomal protein L14 [K02874]
- P40081_34075: 50S ribosomal protein L15 [K02876]
- P40081_34130: 50S ribosomal protein L16 [K02878]
- P40081_34025: 50S ribosomal protein L17 [K02879]
- P40081_34090: 50S ribosomal protein L18 [K02881]
- P40081_22015: 50S ribosomal protein L19 [K02884]
- P40081_07785: 50S ribosomal protein L20 [K02887]
- P40081_30165: 50S ribosomal protein L21 [K02888]
- P40081_34140: 50S ribosomal protein L22 [K02890]
- P40081_34155: 50S ribosomal protein L23 [K02892]
- P40081_34110: 50S ribosomal protein L24 [K02895]
- P40081_01995: hypothetical protein [K02897]
- P40081_23170: hypothetical protein [K02897]
- P40081_30155: 50S ribosomal protein L27 [K02899]
- P40081_15975: 50S ribosomal protein L28 [K02902]
- P40081_34125: 50S ribosomal protein L29 [K02904]
- P40081_34080: 50S ribosomal protein L30 [K02907]
- P40081_00615: 50S ribosomal protein L31 [K02909]
- rpmE2 (P40081_36145): 50S ribosomal protein L31 type B [K02909]
- rpmF (P40081_17120): 50S ribosomal protein L32 [K02911]
- P40081_12480: 50S ribosomal protein L33 [K02913]
- P40081_37515: 50S ribosomal protein L34 [K02914]
- P40081_07780: 50S ribosomal protein L35 [K02916]
- rpmJ (P40081_34045): 50S ribosomal protein L36 [K02919]
- P40081_34215: ribosomal protein L7Ae-like protein [K07590]
- P40081_34055: KOW domain-containing protein [K02875]
- P40081_00400: 16S ribosomal RNA [K01977]
- P40081_33950: 16S ribosomal RNA [K01977]
- P40081_00065: 16S ribosomal RNA [K01977]
- P40081_00645: 16S ribosomal RNA [K01977]
- P40081_34375: 16S ribosomal RNA [K01977]
- P40081_30090: 16S ribosomal RNA [K01977]
- P40081_32790: 16S ribosomal RNA [K01977]
- P40081_04765: 16S ribosomal RNA [K01977]
- P40081_03685: 16S ribosomal RNA [K01977]
- P40081_32260: 16S ribosomal RNA [K01977]
- P40081_00405: 23S ribosomal RNA [K01980]
- P40081_32255: 23S ribosomal RNA [K01980]
- P40081_30085: 23S ribosomal RNA [K01980]
- P40081_33930: 23S ribosomal RNA [K01980]
- P40081_04775: 23S ribosomal RNA [K01980]
- P40081_03690: 23S ribosomal RNA [K01980]
- P40081_34365: 23S ribosomal RNA [K01980]
- P40081_00070: 23S ribosomal RNA [K01980]
- P40081_00665: 23S ribosomal RNA [K01980]
- P40081_32785: 23S ribosomal RNA [K01980]
- P40081_33925: 5S ribosomal RNA [K01985]
- P40081_00075: 5S ribosomal RNA [K01985]
- P40081_00410: 5S ribosomal RNA [K01985]
- P40081_04780: 5S ribosomal RNA [K01985]
- P40081_32250: 5S ribosomal RNA [K01985]
- P40081_34360: 5S ribosomal RNA [K01985]
- P40081_03695: 5S ribosomal RNA [K01985]
- P40081_30080: 5S ribosomal RNA [K01985]
- P40081_33945: 5S ribosomal RNA [K01985]
- P40081_00650: 5S ribosomal RNA [K01985]
